One subsystem of AGORA2 Escherichia coli KTE118, a genome-scale metabolic model of Escherichia coli KTE118, version 2.01: 23 reactions and 22 genes.

1. S-Adenosyl-L-methionine:zymosterol C-methyltransferase
   S-Adenosyl-L-methionine + zymosterol <-> S-Adenosyl-L-homocysteine + Fecosterol + H+  (cytosol)
   Genes: WP_000816232.1 or A1Y5_RS05430

2. S-Adenosyl-L-methionine: Cycloartenol Methyltransferase
   S-Adenosyl-L-methionine + Cycloartenol <-> 24-Methylenecycloartanol + S-Adenosyl-L-homocysteine + H+  (cytosol)
   Genes: WP_000816232.1 or A1Y5_RS05430

3. S-Adenosyl-L-methionine:cytochrome-c-L-lysine N6-methyltransferase
   Protein N6,N6-dimethyl-L-lysine + S-Adenosyl-L-methionine <-> Protein N6,N6,N6-trimethyl-L-lysine + S-Adenosyl-L-homocysteine  (cytosol)
   Genes: A1Y5_RS08655

4. S-Adenosyl-L-methionine:calmodulin-L-lysine N6-methyltransferase
   S-Adenosyl-L-methionine + Calmodulin L-lysine <-> S-Adenosyl-L-homocysteine + Calmodulin N6-methyl-L-lysine + H+  (cytosol)
   Genes: A1Y5_RS08655

5. S-adenosyl-L-methionine:16-methoxy-2,3-dihydro-3-hydroxytabersonine N-methyltransferase
   16-Methoxy-2,3-dihydro-3-hydroxytabersonine + S-Adenosyl-L-methionine <-> S-Adenosyl-L-homocysteine + Deacetoxyvindoline + H+  (cytosol)
   Genes: A1Y5_RS18825 or WP_000805462.1

6. S-Adenosyl-L-methionine:5,7,4-trihydroxyflavone 4-O-methyltransferase
   S-Adenosyl-L-methionine + Apigenin <-> Acacetin + S-Adenosyl-L-homocysteine + H+  (cytosol)
   Genes: WP_000098896.1 or A1Y5_RS11860

7. hydroxycinnamoyl-CoA:anthocyanidin 3,5-diglucoside 5-O-glucoside-6-O-hydroxycinnamoyltransferase
   Caffeoyl-CoA + Pelargonidin 3,5-di-beta-D-glucoside <-> CoA + H+ + Pelargonidin 3-glucoside 5-caffeoylglucoside  (cytosol)
   Genes: A1Y5_RS00570

8. hydroxycinnamoyl-CoA:anthocyanidin 3,5-diglucoside 5-O-glucoside-6-O-hydroxycinnamoyltransferase
   Caffeoyl-CoA + Delphinidin 3,5-diglucoside <-> CoA + Delphinidin 3-glucoside 5-caffoyl-glucoside + H+  (cytosol)
   Genes: A1Y5_RS00570

9. hydroxycinnamoyl-CoA:anthocyanidin 3,5-diglucoside 5-O-glucoside-6-O-hydroxycinnamoyltransferase
   4-coumaroyl-CoA(4-) + Pelargonidin 3,5-di-beta-D-glucoside <-> Pelargonidin 3-O-beta-D-glucoside 5-O-(6-coumaroyl-beta-D-glucoside) + CoA  (cytosol)
   Genes: A1Y5_RS00570

10. hydroxycinnamoyl-CoA:anthocyanidin 3,5-diglucoside 5-O-glucoside-6-O-hydroxycinnamoyltransferase
   4-coumaroyl-CoA(4-) + Delphinidin 3,5-diglucoside <-> Delphinidin 3-O-beta-D-glucoside 5-O-(6-coumaroyl-beta-D-glucoside) + CoA  (cytosol)
   Genes: A1Y5_RS00570

11. hydroxycinnamoyl-CoA:anthocyanidin 3,5-diglucoside 5-O-glucoside-6-O-hydroxycinnamoyltransferase
   Caffeoyl-CoA + Cyanin <-> Cyanidin 3-glucoside 5-caffeoylglucoside + CoA + H+  (cytosol)
   Genes: A1Y5_RS00570

12. hydroxycinnamoyl-CoA:anthocyanidin 3,5-diglucoside 5-O-glucoside-6-O-hydroxycinnamoyltransferase
   4-coumaroyl-CoA(4-) + Cyanin <-> Cyanidin 3-O-beta-D-glucoside 5-O-(6-coumaroyl-beta-D-glucoside) + CoA  (cytosol)
   Genes: A1Y5_RS00570

13. Kievitone-hydrate hydro-lyase
   Kievitone hydrate <-> H2O + Kievitone  (cytosol)
   Genes: A1Y5_RS13230

14. 4-Methylumbelliferyl-acetate acylhydrolase
   4-Methylumbelliferyl acetate + H2O <-> Acetate + H+ + Hymecromone  (cytosol)
   Genes: A1Y5_RS17285 or WP_000801795.1

15. Malonyl-CoA:anthranilate N-malonyltransferase
   anthranilate + Malonyl-CoA <-> CoA + N-Malonylanthranilate  (cytosol)
   Genes: WP_001186656.1 or A1Y5_RS18675

16. (R)-mandelate:NAD+ 2-oxidoreductase
   NAD+ + (R)-Mandelate <-> Benzoylformate + H+ + NADH  (cytosol)
   Genes: WP_001289178.1 or WP_000799949.1 or A1Y5_RS02160

17. quercetin:oxygen 2,3-oxidoreductase (decyclizing)
   O2 + Quercetin <-> 2-Protocatechoylphloroglucinolcarboxylate + carbon monoxide  (cytosol)
   Genes: WP_000639816.1

18. (R)-(+)-Citronellal:NAD+ Oxidoreductase
   H2O + NAD+ + (R)-(+)-Citronellal <-> Citronellate + 2 H+ + NADH  (cytosol)
   Genes: WP_000799949.1 or A1Y5_RS02160 or WP_001289178.1

19. (S)-(-)-Citronellal:NAD+ Oxidoreductase
   H2O + NAD+ + (S)-3,7-Dimethyloct-6-enal <-> Citronellate + 2 H+ + NADH  (cytosol)
   Genes: WP_001289178.1 or WP_000799949.1 or A1Y5_RS02160

20. thiomorpholine-3-carboxylate:NADP+ 5,6-oxidoreductase
   NADP+ + Thiomorpholine 3-carboxylate <-> 3,4-Dehydrothiomorpholine-3-carboxylate + H+ + NADPH  (cytosol)
   Genes: WP_001179442.1 or A1Y5_RS15260 or WP_001028100.1

21. thiomorpholine-3-carboxylate:NAD+ 5,6-oxidoreductase
   NAD+ + Thiomorpholine 3-carboxylate <-> 3,4-Dehydrothiomorpholine-3-carboxylate + H+ + NADH  (cytosol)
   Genes: A1Y5_RS15260 or WP_001028100.1 or WP_001179442.1

22. violaxanthin-neoxanthin isomerase (epoxide-opening)
   Violaxanthin <-> Neoxanthin  (cytosol)
   Genes: A1Y5_RS16170 or A1Y5_RS19520

23. violaxanthin-neoxanthin isomerase (epoxide-opening)
   9-cis-Neoxanthin <-> 9-cis-Violaxanthin  (cytosol)
   Genes: A1Y5_RS16170 or A1Y5_RS19520

Genes: WP_000816232.1, A1Y5_RS05430, A1Y5_RS08655, A1Y5_RS00570, A1Y5_RS13230, A1Y5_RS17285, WP_000801795.1, WP_001186656.1, A1Y5_RS18675, A1Y5_RS18825, WP_000805462.1, WP_001289178.1, WP_000799949.1, A1Y5_RS02160, WP_000639816.1, WP_000098896.1, A1Y5_RS11860, WP_001179442.1, A1Y5_RS15260, WP_001028100.1, A1Y5_RS16170, A1Y5_RS19520

Subsystem: Flavonoid, isoflavonoid, and polyphenol metabolism